P_copri_DSM18205 (cumbof/muODE): fatty acid biosynthesis initiation I
Organism: an organism or community that the file does not name
13 reactions and 6 genes.

1. Acetyl-CoA carbon-dioxide ligase, EC 2.1.3.15
   Acetyl-CoA + carboxybiotin → Malonyl-CoA + BIOT  (cytosol)
   Genes: NZ_GG662012_1_183

2. Malonyl-CoA:[acyl-carrier-protein] S-malonyltransferase, EC 2.3.1.39
   Malonyl-CoA + ACP → CoA + Malonyl-acyl-carrierprotein-  (cytosol)
   Genes: NZ_GG662012_1_177 or NZ_GG662012_1_178

3. Octanoyl-[acyl-carrier protein]:malonyl-[acyl-carrier-protein] C-acyltransferase (decarboxylating), EC 2.3.1.179, 2.3.1.41
   H+ + Octanoyl-ACP + Malonyl-acyl-carrierprotein- → CO2 + 3-oxodecanoyl-acp + ACP  (cytosol)
   Genes: NZ_GG662012_1_174 or NZ_GG662012_1_178 or NZ_GG662012_1_179

4. acetyl-CoA:[acyl-carrier-protein] S-acetyltransferase, EC 2.3.1.180
   Acetyl-CoA + ACP ⇌ CoA + Acetyl-ACP  (cytosol)
   Genes: NZ_GG662012_1_174 or NZ_GG662012_1_178

5. Acyl-[acyl-carrier-protein]:malonyl-[acyl-carrier-protein] C-acyltransferase (decarboxylating), EC 2.3.1.179, 2.3.1.41
   H+ + Malonyl-acyl-carrierprotein- + Acetyl-ACP → CO2 + Acetoacetyl-ACP + ACP  (cytosol)
   Genes: NZ_GG662012_1_174 or NZ_GG662012_1_178 or NZ_GG662012_1_179

6. Tetradecanoyl-[acyl-carrier protein]:malonyl-[acyl-carrier-protein] C-acyltransferase (decarboxylating), EC 2.3.1.179, 2.3.1.41
   H+ + Myristoyl-ACP + Malonyl-acyl-carrierprotein- → CO2 + 3-oxohexadecanoyl-acp + ACP  (cytosol)
   Genes: NZ_GG662012_1_174 or NZ_GG662012_1_178 or NZ_GG662012_1_179

7. dodecanoyl-[acyl-carrier-protein]:malonyl-[acyl-carrier-protein] C-acyltransferase (decarboxylating), EC 2.3.1.179, 2.3.1.41
   H+ + Dodecanoyl-ACP + Malonyl-acyl-carrierprotein- → CO2 + 3-oxotetradecanoyl-acp + ACP  (cytosol)
   Genes: NZ_GG662012_1_174 or NZ_GG662012_1_178 or NZ_GG662012_1_179

8. butyryl-[acyl-carrier protein]:malonyl-[acyl-carrier-protein] C-acyltransferase (decarboxylating), EC 2.3.1.179, 2.3.1.41
   H+ + Butyryl-ACP + Malonyl-acyl-carrierprotein- → CO2 + 3-Oxohexanoyl-[acp] + ACP  (cytosol)
   Genes: NZ_GG662012_1_174 or NZ_GG662012_1_178 or NZ_GG662012_1_179

9. Decanoyl-[acyl-carrier protein]:malonyl-[acyl-carrier-protein] C-acyltransferase (decarboxylating), EC 2.3.1.179, 2.3.1.41
   H+ + Decanoyl-ACP + Malonyl-acyl-carrierprotein- → CO2 + 3-oxododecanoyl-acp + ACP  (cytosol)
   Genes: NZ_GG662012_1_174 or NZ_GG662012_1_178 or NZ_GG662012_1_179

10. hexanoyl-[acyl-carrier protein]:malonyl-[acyl-carrier-protein] C-acyltransferase (decarboxylating), EC 2.3.1.179, 2.3.1.41
   H+ + Hexanoyl-ACP + Malonyl-acyl-carrierprotein- → CO2 + 3-oxooctanoyl-acp + ACP  (cytosol)
   Genes: NZ_GG662012_1_174 or NZ_GG662012_1_178 or NZ_GG662012_1_179

11. beta-ketoacyl-ACP synthase (2), EC 2.3.1.180
   H+ + Acetyl-CoA + Malonyl-acyl-carrierprotein- → CO2 + CoA + Acetoacetyl-ACP  (cytosol)
   Genes: NZ_GG662012_1_174

12. Acetyl-CoA:carbon-dioxide ligase (ADP-forming), EC 2.1.3.15
   Acetyl-CoA + Carboxybiotin-carboxyl-carrier protein → Malonyl-CoA + Holo-[carboxylase]  (cytosol)
   Genes: NZ_GG662012_1_183

13. dTDP-4-amino-4,6-dideoxy-D-glucose acetyltransferase, EC 2.3.1.39
   Acetyl-CoA + dTDP-4-amino-4,6-dideoxy-D-galactose → H+ + CoA + dTDP-4-acetamido-4,6-dideoxy-D-galactose  (cytosol)
   Genes: NZ_GG662012_1_177 or NZ_GG662014_1_547